One subsystem of AGORA2 Haemophilus haemolyticus M21639, a genome-scale metabolic model of Haemophilus haemolyticus M21639, version 2.01: 3 reactions and 3 genes.
Reactions are grouped by the subsystem they have in other AGORA2 strains.

1. 2-Isopentenyl-diphosphate:ATP delta2-isopentenyltransferase
   ATP + Dimethylallyl diphosphate + H+ <=> Isopentenyladenosine-5-triphosphate + Diphosphate  (cytoplasm)
   Genes: WP_005642052.1 or GGE_RS07365

2. O-Acetyl-L-serine acetate-lyase (adding N6-substituted adenine)
   O-Acetyl-L-serine + trans-Zeatin <=> Acetate + H+ + Lupinate  (cytoplasm)
   Genes: WP_005641992.1

3. 2-Isopentenyl-diphosphate:ADP delta2-isopentenyltransferase
   ADP + Dimethylallyl diphosphate + H+ <=> Isopnetenyladenosine-5-diphosphate + Diphosphate  (cytoplasm)
   Genes: GGE_RS07365 or WP_005642052.1

Genes: WP_005642052.1, GGE_RS07365, WP_005641992.1

Subsystem: Zeatin biosynthesis